One subsystem of Gut microbiome atlas model msp_0295, a genome-scale metabolic model of Desulfovibrio fairfieldensis (metagenomic species pangenome msp_0295): 9 reactions.
The model file names no subsystems; reactions are grouped by the subsystem or pathway that their identifiers have in BiGG, VMH, KEGG or MetaCyc, so a group may be only a fragment of its pathway.

reaction | equation | compartment | EC | gene rule | PMID
Hydrogen:(acceptor) oxidoreductase | Coenzyme F420 + H2 → Reduced coenzyme F420 | cytosol | 1.12.98.1 | - | -
carbon-monoxide,water:ferredoxin oxidoreductase | H2O + CO + Oxidizedferredoxin ⇌ CO2 + 3 H+ + Reducedferredoxin | cytosol | 1.2.7.4 | - | -
rxn07849 | H2O + Formylmethanofuran ⇌ Formate + Methanofuran | cytosol | 1.2.99.5 | - | -
Formate:NADP+ oxidoreductase | NADP + Formate → NADPH + CO2 | cytosol | 1.2.1.43 | - | -
rxn11858 | H2O + Acetyl-CoA + 2-Oxoadipate → CoA + H+ + (R)-(homo)2citrate | cytosol | 4.1.3.- | - | -
rxn11859 | H2O + Acetyl-CoA + 2-Oxopimelate → CoA + H+ + (R)-(homo)3citrate | cytosol | 4.1.3.- | - | -
ATP:D-fructose-6-phosphate 1-phosphotransferase | ATP + D-fructose-6-phosphate → ADP + D-fructose-1,6-bisphosphate | cytosol | 2.7.1.11 | - | -
D-Fructose-1,6-bisphosphate 1-phosphohydrolase | H2O + D-fructose-1,6-bisphosphate → Phosphate + H+ + D-fructose-6-phosphate | cytosol | 3.1.3.11 | - | -
D-Fructose-1,6-bisphosphate D-glyceraldehyde-3-phosphate-lyase | D-fructose-1,6-bisphosphate ⇌ Glycerone-phosphate + Glyceraldehyde3-phosphate | cytosol | 4.1.2.13 | - | -

Subsystem: Methane metabolism